One subsystem of Gut microbiome atlas model msp_1099c, a genome-scale metabolic model of Bifidobacterium thermacidophilum (metagenomic species pangenome msp_1099c): 7 reactions.
The model file names no subsystems; reactions are grouped by the subsystem or pathway that their identifiers have in BiGG, VMH, KEGG or MetaCyc, so a group may be only a fragment of its pathway.

reaction | equation | compartment | EC | gene rule | PMID
Malonyl-CoA:pyruvate carboxyltransferase | Pyruvate + Malonyl-CoA <=> Acetyl-CoA + Oxaloacetate | cytosol | 2.1.3.1 | - | -
2-Hydroxybutyrate:NAD+ oxidoreductase | NADH + H+ + 2-Oxobutyrate => NAD + 2-Hydroxybutyrate | cytosol | 1.1.1.27 | - | -
Propane-1,2-diol:NAD+ oxidoreductase | NADH + H+ + L-Lactaldehyde => NAD + 1,2-Propanediol | cytosol | 1.1.1.77 | - | -
Propane-1,3-diol:NAD+ 1-oxidoreductase | NADH + H+ + Propanal => NAD + Optal | cytosol | 1.1.1.202 | - | -
Acetyl-CoA:formate C-acetyltransferase | CoA + 2-Oxobutyrate => Formate + Propionyl-CoA | cytosol | 2.3.1.54 | - | -
acetyl-CoA:phosphate acetyltransferase | Phosphate + H+ + Propionyl-CoA <=> CoA + Propionyl phosphate | cytosol | 2.3.1.8 | - | -
2-oxobutanoate:ferredoxin 2-oxidoreductase (CoA-propanoylating) | CoA + 2-Oxobutyrate + 2 Oxidizedferredoxin <=> CO2 + 2 H+ + Propionyl-CoA + 2 Reducedferredoxin | cytosol | 1.2.7.1, 1.2.7.2 | - | -

Subsystem: Propanoate metabolism